Cardiolipin Biosynthesis CL(a-13:0/i-14:0/a-21:0/i-21:0) (SMP0045985, PW046891)

Organism: Homo sapiens
Category: Disease

Reactions:
1. NADH + Dihydroxyacetone phosphate + Hydrogen Ion => NAD + Glycerol 3-phosphate; enzyme: Glycerol-3-phosphate dehydrogenase [NAD(+)], cytoplasmic (GPD1)
2. Anteisotridecanoyl-CoA + Glycerol 3-phosphate => Coenzyme A + LPA(a-13:0/0:0); enzyme: Glycerol-3-phosphate acyltransferase 1, mitochondrial (GPAM)
3. LPA(a-13:0/0:0) + Isotetradecanoyl-CoA => Coenzyme A + PA(a-13:0/i-14:0); enzyme: 1-acyl-sn-glycerol-3-phosphate acyltransferase epsilon (AGPAT5)
4. Cytidine triphosphate + PA(a-13:0/i-14:0) => CDP-DG(a-13:0/i-14:0) + Pyrophosphate; enzyme: Phosphatidate cytidylyltransferase 2 (CDS2); EC 2.7.7.41
5. CDP-DG(a-13:0/i-14:0) + Glycerol 3-phosphate => Cytidine monophosphate + PGP(a-13:0/i-14:0); enzyme: CDP-diacylglycerol--glycerol-3-phosphate 3-phosphatidyltransferase, mitochondrial (PGS1); EC 2.7.8.5
6. Water + PGP(a-13:0/i-14:0) => PG(a-13:0/i-14:0) + Phosphate; enzyme: Phosphatidylglycerophosphatase and protein-tyrosine phosphatase 1 (PTPMT1)
7. CDP-DG(a-21:0/i-21:0) + PG(a-13:0/i-14:0) => Cytidine monophosphate + CL(a-13:0/i-14:0/a-21:0/i-21:0); enzyme: Cardiolipin synthase (CRLS1)

Linked pathways:
Glycolysis via Dihydroxyacetone phosphate

Proteins:
Phosphatidate cytidylyltransferase 2 (CDS2, O95674); Cardiolipin synthase (CRLS1, Q9UJA2); CDP-diacylglycerol--glycerol-3-phosphate 3-phosphatidyltransferase, mitochondrial (PGS1, Q32NB8); Glycerol-3-phosphate acyltransferase 1, mitochondrial (GPAM, Q9HCL2); Glycerol-3-phosphate dehydrogenase [NAD(+)], cytoplasmic (GPD1, P21695); Phosphatidylglycerophosphatase and protein-tyrosine phosphatase 1 (PTPMT1, Q8WUK0); 1-acyl-sn-glycerol-3-phosphate acyltransferase epsilon (AGPAT5, Q9NUQ2)

Metabolites:
Anteisotridecanoyl-CoA; CDP-DG(a-13:0/i-14:0); CDP-DG(a-21:0/i-21:0); CL(a-13:0/i-14:0/a-21:0/i-21:0); Coenzyme A; Cytidine monophosphate; Cytidine triphosphate; Dihydroxyacetone phosphate; Glycerol 3-phosphate; Hydrogen Ion; Isotetradecanoyl-CoA; LPA(a-13:0/0:0); NAD; NADH; PA(a-13:0/i-14:0); PG(a-13:0/i-14:0); PGP(a-13:0/i-14:0); Phosphate; Pyrophosphate; Water

Summary:
Cardiolipin (CL) is an important component of the inner mitochondrial membrane where it constitutes about 20% of the total lipid composition. It is essential for the optimal function of numerous enzymes that are involved in mitochondrial energy metabolism. (Wikipedia) Cardiolipin biosynthesis occurs mainly in the mitochondria, but there also exists an alternative synthesis route for CDP-diacylglycerol that takes place in the endoplasmic reticulum. This second route may supplement this pathway. All membrane-localized enzymes are coloured dark green in the image. First, dihydroxyacetone phosphate (or glycerone phosphate) from glycolysis is used by the cytosolic enzyme glycerol-3-phosphate dehydrogenase [NAD(+)] to synthesize sn-glycerol 3-phosphate. Second, the mitochondrial outer membrane enzyme glycerol-3-phosphate acyltransferase esterifies an acyl-group to the sn-1 position of sn-glycerol 3-phosphate to form 1-acyl-sn-glycerol 3-phosphate (lysophosphatidic acid or LPA). Third, the enzyme 1-acyl-sn-glycerol-3-phosphate acyltransferase converts LPA into phosphatidic acid (PA or 1,2-diacyl-sn-glycerol 3-phosphate) by esterifying an acyl-group to the sn-2 position of the glycerol backbone. PA is then transferred to the inner mitochondrial membrane to continue cardiolipin synthesis. Fourth, magnesium-dependent phosphatidate cytidylyltransferase catalyzes the conversion of PA into CDP-diacylglycerol. Fifth, CDP-diacylglycerol--glycerol-3-phosphate 3-phosphatidyltransferase synthesizes phosphatidylglycerophosphate (PGP). Sixth, phosphatidylglycerophosphatase and protein-tyrosine phosphatase dephosphorylates PGP to form phosphatidylglycerol (PG). Last, cardiolipin synthase catalyzes the synthesis of cardiolipin by transferring a phosphatidyl group from a second CDP-diacylglycerol to PG. It requires a divalent metal cation cofactor. Newly synthesized cardiolipins undergo remodeling, a process carried out by the enzyme tafazzin. A mutated tafazzin gene disrupts this post-synthetic remodeling and causes Barth syndrome (BTHS), an X-linked human disease (PMID: 16973164). BTHS patients seem to lack acyl specificity and consequently, many potential cardiolipin species can exist (PMID: 16226238).

References:
PMID 16678169, PMID 21173190, PMID 22409430, PMID 18238778, PMID 16460752, PMID 24549054, PMID 7772607, PMID 14702039, PMID 17974005